One subsystem of iML1515_RBA (SchubertP/DeleteriousGenes), a genome-scale metabolic model of Escherichia coli str. K-12 substr. MG1655: 144 reactions and 85 genes.

- Hydrogen sulfide + 2 O2 -> 2 H+ + Sulfate in the cytosol. Hydrogen sulfide oxidation, no gene assigned. MetaNetX MNXR100493.
- O2 [periplasm] <-> O2 [cytosol]. O2 transport via diffusion (periplasm), no gene assigned. MetaNetX MNXR102090.
- Reduced FMN + Isethionic acid + O2 -> FMN + Glycolaldehyde + H2O + H+ + Sulfite + fwd efficiency FDMO_enzyme in the cytosol. FMNH2-dependent monooxygenase (EC 1.14.14.5), encoded by ssuD. Rhea 29715, 29716; MetaNetX MNXR99485.
- ATP [cytosol] + Generic ferrioxamine-Fe-III [periplasm] + H2O [cytosol] -> ADP [cytosol] + Generic ferrioxamine-Fe-III [cytosol] + H+ [cytosol] + Phosphate [cytosol] + fwd efficiency FEOXAMabcpp_enzyme [cytosol]. Ferroxamine transport via ABC system (periplasm), encoded by fhuC and fhuD and fhuB. MetaNetX MNXR143100.
- Flavin adenine dinucleotide reduced + 2 Generic ferrioxamine-Fe-III -> Flavin adenine dinucleotide oxidized + 2 Fe2+ + 2 Ferroxamine minus Fe(3) + 2 H+ + fwd efficiency FEOXAMR1_enzyme in the cytosol. Ferroxamine reductase, encoded by fhuF. MetaNetX MNXR143097.
- Fe2+ [cytosol] + H+ [periplasm] -> Fe2+ [periplasm] + H+ [cytosol] + fwd efficiency FE2t3pp_enzyme [cytosol]. Iron (Fe+2) transport out via proton antiport (periplasm), encoded by fieF. Rhea 29439, 29440; MetaNetX MNXR99506.
- ATP [cytosol] + Fe2+ [periplasm] + H2O [cytosol] -> ADP [cytosol] + Fe2+ [cytosol] + H+ [cytosol] + Phosphate [cytosol] + fwd efficiency FE2abcpp_enzyme [cytosol]. Iron (II) transport via ABC system (periplasm), encoded by feoB. MetaNetX MNXR99504.
- Fe2+ [periplasm] + H+ [periplasm] -> Fe2+ [cytosol] + H+ [cytosol] + fwd efficiency FE2t2pp_enzyme [cytosol]. Iron (II) transport in via proton symport (periplasm), encoded by mntH. Rhea 29579, 29580; MetaNetX MNXR99501.
- Fe2+ [periplasm] -> Fe2+ [cytosol] + fwd efficiency FE2tpp_enzyme [cytosol]. Iron (+2) transport in via permease (no H+), encoded by zupT. Rhea 28486, 28487; MetaNetX MNXR99505.
- 4 Fe2+ [periplasm] + 4 H+ [periplasm] + O2 [periplasm] -> 4 Iron (Fe3+) [periplasm] + 2 H2O [periplasm] + fwd efficiency FEROpp_iso1_enzyme [cytosol]. Ferroxidase (iso1) (EC 1.16.3.1), encoded by cueO. Rhea 11148, 11149; KEGG R00078; MetaNetX MNXR99561.
- ATP [cytosol] + Iron (Fe3+) [periplasm] + H2O [cytosol] -> ADP [cytosol] + Iron (Fe3+) [cytosol] + H+ [cytosol] + Phosphate [cytosol]. Iron (III) transport via ABC system (periplasm to cytoplasm) (EC 3.6.3.30), no gene assigned. Rhea 12332, 12333; MetaNetX MNXR99525.
- 4 Fe2+ [periplasm] + 4 H+ [periplasm] + O2 [periplasm] -> 4 Iron (Fe3+) [periplasm] + 2 H2O [periplasm] + fwd efficiency FEROpp_iso2_enzyme [cytosol]. Ferroxidase (iso2) (EC 1.16.3.1), encoded by bfr. Rhea 11148, 11149; KEGG R00078; MetaNetX MNXR99561.
- Ferroxamine minus Fe(3) [cytosol] + H+ [periplasm] -> Ferroxamine minus Fe(3) [periplasm] + H+ [cytosol]. Ferroxamine (minus Fe3) secretion (to periplasm), no gene assigned. MetaNetX MNXR99555.
- Ferroxamine minus Fe(3) [periplasm] + H+ [periplasm] -> Ferroxamine minus Fe(3) [extracellular space] + H+ [cytosol]. Ferroxamine (minus Fe3) secretion (to extracellular), no gene assigned. MetaNetX MNXR99554.
- Iron (Fe3+) + Ferroxamine minus Fe(3) -> Generic ferrioxamine-Fe-III in the extracellular space. Ferroxamine Fe3-loading reaction (spontaneous), no gene assigned. MetaNetX MNXR143101.
- 2 Generic ferrioxamine-Fe-III + Reduced FMN -> 2 Fe2+ + 2 Ferroxamine minus Fe(3) + FMN + 2 H+ + fwd efficiency FEOXAMR2_enzyme in the cytosol. Ferroxamine reductase, encoded by fhuF. MetaNetX MNXR143098.
- 2 Generic ferrioxamine-Fe-III + Reduced riboflavin -> 2 Fe2+ + 2 Ferroxamine minus Fe(3) + 2 H+ + Riboflavin + fwd efficiency FEOXAMR3_enzyme in the cytosol. Ferroxamine reductase, encoded by fhuF. MetaNetX MNXR143099.
- ATP [cytosol] + Fe-enterobactin [periplasm] + H2O [cytosol] -> ADP [cytosol] + Fe-enterobactin [cytosol] + H+ [cytosol] + Phosphate [cytosol] + fwd efficiency FEENTERabcpp_enzyme [cytosol]. Fe-enterobactin transport via ABC system (periplasm) (EC 3.6.3.34), encoded by fepC and fepG and fepD and fepB. MetaNetX MNXR99546.
- Flavin adenine dinucleotide reduced + 2 Fe-enterobactin -> 2 Enterochelin + Flavin adenine dinucleotide oxidized + 2 Fe2+ + 2 H+ in the cytosol. Fe-enterobactin reduction (Fe(III)-unloading), no gene assigned. MetaNetX MNXR99543.
- Enterochelin + 3 H2O -> 3 2,3-dihydroxybenzoylserine + 3 H+ + fwd efficiency ENTERES_enzyme in the cytosol. Enterochelin Esterase (EC 3.1.1), encoded by fes. Rhea 28018, 28019; MetaNetX MNXR97934.
- 2 Fe-enterobactin + Reduced riboflavin -> 2 Enterochelin + 2 Fe2+ + 2 H+ + Riboflavin in the cytosol. Fe-enterobactin reduction (Fe(III)-unloading), no gene assigned. MetaNetX MNXR99545.
- 2 Fe-enterobactin + Reduced FMN -> 2 Enterochelin + 2 Fe2+ + FMN + 2 H+ in the cytosol. Fe-enterobactin reduction (Fe(III)-unloading), no gene assigned. MetaNetX MNXR99544.
- Fe-enterobactin + H2O -> 2-3-dihydroxybenzoylserine trimer-Fe-III + fwd efficiency FEENTERES_enzyme in the cytosol. Enterochelin Esterase (Fe containing), encoded by fes.
- 2 2-3-dihydroxybenzoylserine trimer-Fe-III + Nicotinamide adenine dinucleotide phosphate - reduced -> 2 2-3-dihydroxybenzoylserine trimer + 2 Fe2+ + 3 H+ + Nicotinamide adenine dinucleotide phosphate + fwd efficiency FE3DHBZS3R_enzyme in the cytosol. Fe(III)-(2,3-dihydroxybenzoylserine)3 reductase via NADPH, encoded by nfeF.
- 2 Fe-enterobactin + Nicotinamide adenine dinucleotide phosphate - reduced -> 2 Enterochelin + 2 Fe2+ + H+ + Nicotinamide adenine dinucleotide phosphate + fwd efficiency FEENTERR4_enzyme in the cytosol. Fe-enterobactin reduction via nadph, encoded by nfeF.
- ATP [cytosol] + Ferrichrome [periplasm] + H2O [cytosol] -> ADP [cytosol] + Ferrichrome [cytosol] + H+ [cytosol] + Phosphate [cytosol] + fwd efficiency FECRMabcpp_enzyme [cytosol]. Ferrichrome transport via ABC system (periplasm) (EC 3.6.3.34), encoded by fhuC and fhuD and fhuB. MetaNetX MNXR99535.
- Flavin adenine dinucleotide reduced + 2 Ferrichrome -> Flavin adenine dinucleotide oxidized + 2 Fe2+ + 2 Ferrichrome minus Fe(III) + 2 H+ in the cytosol. Ferrichrome reductase, no gene assigned. MetaNetX MNXR99530.
- Ferrichrome minus Fe(III) [cytosol] + H+ [periplasm] -> Ferrichrome minus Fe(III) [periplasm] + H+ [cytosol]. Ferrichrome (minus Fe) secretion (to periplasm), no gene assigned. MetaNetX MNXR99534.
- Ferrichrome minus Fe(III) [periplasm] + H+ [periplasm] -> Ferrichrome minus Fe(III) [extracellular space] + H+ [cytosol]. Ferrichrome (minus Fe) secretion (to extracellular), no gene assigned. MetaNetX MNXR99533.
- Iron (Fe3+) + Ferrichrome minus Fe(III) -> Ferrichrome in the extracellular space. Ferrichrome Fe(III)-loading reaction (spontaneous), no gene assigned. MetaNetX MNXR99536.
- 2 Ferrichrome + Reduced FMN -> 2 Fe2+ + 2 Ferrichrome minus Fe(III) + FMN + 2 H+ in the cytosol. Ferrichrome reductase, no gene assigned. MetaNetX MNXR99531.
- 2 Ferrichrome + Reduced riboflavin -> 2 Fe2+ + 2 Ferrichrome minus Fe(III) + 2 H+ + Riboflavin in the cytosol. Ferrichrome reductase, no gene assigned. MetaNetX MNXR99532.
- ATP [cytosol] + Fe(III)dicitrate [periplasm] + H2O [cytosol] -> ADP [cytosol] + 2 Citrate [cytosol] + Iron (Fe3+) [cytosol] + H+ [cytosol] + Phosphate [cytosol] + fwd efficiency FE3DCITabcpp_enzyme [cytosol]. Iron transport from ferric-dicitrate via ABC system (periplasm), encoded by fecE and fecD and fecC and fecB. MetaNetX MNXR99508.
- Ethanesulfonate + Reduced FMN + O2 -> Acetaldehyde + FMN + H2O + H+ + Sulfite + fwd efficiency FDMO3_enzyme in the cytosol. FMNH2-dependent monooxygenase (ethanesulfonate), encoded by ssuD. Rhea 29727, 29728; MetaNetX MNXR99489.
- Butanesulfonate + Reduced FMN + O2 -> Butanal + FMN + H2O + H+ + Sulfite + fwd efficiency FDMO4_enzyme in the cytosol. FMNH2-dependent monooxygenase (butanesulfonate) (EC 1.14.14.5), encoded by ssuD. MetaNetX MNXR99491.
- Enterochelin [periplasm] + H+ [periplasm] -> Enterochelin [extracellular space] + H+ [cytosol] + fwd efficiency FEENTERtex_enzyme [cytosol]. Enterochelin transport (secretion periplasm), encoded by tolC. MetaNetX MNXR99548.
- Enterochelin + Iron (Fe3+) -> Fe-enterobactin in the extracellular space. Enterobactin Fe(III) binding (spontaneous), no gene assigned. MetaNetX MNXR99547.
- Reduced FMN + O2 + Sulfoacetate -> FMN + Glyoxylate + H2O + H+ + Sulfite + fwd efficiency FDMO6_enzyme in the cytosol. FMNH2-dependent monooxygenase (sulfoacetate), encoded by ssuD. Rhea 29311, 29312; MetaNetX MNXR99495.
- Hydrogen cyanide [periplasm] + Thiosulfate [periplasm] -> H+ [periplasm] + Sulfite [periplasm] + Thiocyanate [periplasm] + fwd efficiency CYANSTpp_enzyme [cytosol]. Cyanide sulfurtransferase (periplasmic) (EC 2.8.1.1), encoded by pspE. Rhea 16881, 16882; KEGG R01931; MetaNetX MNXR138187.
- ATP [cytosol] + Cu+ [cytosol] + H2O [cytosol] -> ADP [cytosol] + Cu+ [periplasm] + H+ [cytosol] + Phosphate [cytosol] + fwd efficiency CU1abcpp_enzyme [cytosol]. Copper (Cu +1) ABC transporter (periplasm) (EC 3.6.3.54), encoded by copA. Rhea 25792, 25793; MetaNetX MNXR96949.
- 4 Cu+ [periplasm] + 4 H+ [periplasm] + O2 [periplasm] -> 4 Copper [periplasm] + 2 H2O [periplasm] + fwd efficiency CU1Opp_enzyme [cytosol]. Cuprous Oxidase (Cu+1) (EC 1.16.3), encoded by cueO. Rhea 30083, 30084; MetaNetX MNXR96948.
- Copper [periplasm] -> Copper [cytosol]. Copper transport in via permease (no H+), no gene assigned. Rhea 28703, 28704; MetaNetX MNXR96951.
- ATP [cytosol] + Copper [cytosol] + H2O [cytosol] -> ADP [cytosol] + Copper [periplasm] + H+ [cytosol] + Phosphate [cytosol] + fwd efficiency CU2abcpp_enzyme [cytosol]. Copper (Cu+2) ABC transporter (periplasm) (EC 3.6.3.4), encoded by zntA. Rhea 10376, 10377; MetaNetX MNXR96950.
- ATP [cytosol] + H2O [cytosol] + Mercury charged 2 [cytosol] -> ADP [cytosol] + H+ [cytosol] + Mercury charged 2 [periplasm] + Phosphate [cytosol] + fwd efficiency HG2abcpp_enzyme [cytosol]. Mercury (Hg+2) ABC transporter (periplasm), encoded by zntA. MetaNetX MNXR100623.
- Nitric oxide [periplasm] <-> Nitric oxide [cytosol]. NO transport (diffusion), no gene assigned. MetaNetX MNXR101998.
- Nitrous oxide [periplasm] <-> Nitrous oxide [cytosol]. Nitrious oxide transport (diffusion), no gene assigned. MetaNetX MNXR101797.
- 2 Aerobactin + Flavin adenine dinucleotide reduced -> 2 Aerobactin minus Fe3 + Flavin adenine dinucleotide oxidized + 2 Fe2+ + 2 H+ in the cytosol. Aerobactin reductase, no gene assigned. MetaNetX MNXR95924.
- Aerobactin minus Fe3 [cytosol] + H+ [periplasm] -> Aerobactin minus Fe3 [periplasm] + H+ [cytosol]. Aerobactin secretion (to periplasm), no gene assigned. MetaNetX MNXR95931.
- 2 Aerobactin + Reduced FMN -> 2 Aerobactin minus Fe3 + 2 Fe2+ + FMN + 2 H+ in the cytosol. Aerobactin reductase, no gene assigned. MetaNetX MNXR95925.
- 2 Aerobactin + Reduced riboflavin -> 2 Aerobactin minus Fe3 + 2 Fe2+ + 2 H+ + Riboflavin in the cytosol. Aerobactin reductase, no gene assigned. MetaNetX MNXR95926.
- Aerobactin minus Fe3 + Iron (Fe3+) -> Aerobactin in the extracellular space. Aerobactin Fe-loading reaction (spontaneous), no gene assigned. MetaNetX MNXR95928.
- Reduced FMN + Methanesulfonate + O2 -> Formaldehyde + FMN + H2O + H+ + Sulfite + fwd efficiency FDMO2_enzyme in the cytosol. FMNH2-dependent monooxygenase (methanesulfonate) (EC 1.14.14.34, 1.14.14.5), encoded by ssuD. Rhea 29307, 29308; KEGG R10206; MetaNetX MNXR99487.
- Silver [cytosol] + H+ [extracellular space] -> Silver [extracellular space] + H+ [cytosol] + fwd efficiency AGt3_enzyme [cytosol]. Silver transport out via proton antiport, encoded by cusC and cusF and cusB and cusA. MetaNetX MNXR95620.
- 2 Coprogen + Flavin adenine dinucleotide reduced -> 2 Coprogen unloaded (no Fe(III)) + Flavin adenine dinucleotide oxidized + 2 Fe2+ + 2 H+ in the cytosol. Coprogen(Fe(III)) reductase, no gene assigned. MetaNetX MNXR96868.
- Coprogen unloaded (no Fe(III)) [cytosol] + H+ [periplasm] -> Coprogen unloaded (no Fe(III)) [periplasm] + H+ [cytosol]. Coprogen unloaded secretion, no gene assigned. MetaNetX MNXR96872.
- Coprogen unloaded (no Fe(III)) [periplasm] + H+ [periplasm] -> Coprogen unloaded (no Fe(III)) [extracellular space] + H+ [cytosol]. Coprogen unloaded secretion (extracellular), no gene assigned. MetaNetX MNXR96871.
- Coprogen unloaded (no Fe(III)) + Iron (Fe3+) -> Coprogen in the extracellular space. Coprogen Fe-loading reaction (spontaneaous), no gene assigned. MetaNetX MNXR96874.
- 2 Coprogen + Reduced FMN -> 2 Coprogen unloaded (no Fe(III)) + 2 Fe2+ + FMN + 2 H+ in the cytosol. Coprogen(Fe(III)) reductase, no gene assigned. MetaNetX MNXR96869.
- 2 Coprogen + Reduced riboflavin -> 2 Coprogen unloaded (no Fe(III)) + 2 Fe2+ + 2 H+ + Riboflavin in the cytosol. Coprogen(Fe(III)) reductase, no gene assigned. MetaNetX MNXR96870.
- 3 H+ [periplasm] + 2 Sodium [cytosol] -> 3 H+ [cytosol] + 2 Sodium [periplasm] + fwd efficiency NAt3_1p5pp_enzyme [cytosol]. Sodium proton antiporter (H:NA is 1.5) (periplasm), encoded by nhaB. Rhea 29247, 29248; MetaNetX MNXR101914.
- 2 H+ [periplasm] + Sodium [cytosol] -> 2 H+ [cytosol] + Sodium [periplasm] + fwd efficiency NAt3_2pp_enzyme [cytosol]. Sodium proton antiporter (H:NA is 2) (periplasm), encoded by nhaA. Rhea 29251, 29252; MetaNetX MNXR101915.
- Ammonium [periplasm] + rev efficiency NH4tpp_enzyme [cytosol] <-> Ammonium [cytosol] + fwd efficiency NH4tpp_enzyme [cytosol]. Ammonia reversible transport (periplasm), encoded by amtB. Rhea 28747, 28748; MetaNetX MNXR101950.
- ATP [cytosol] + H2O [cytosol] + Phosphate [periplasm] -> ADP [cytosol] + H+ [cytosol] + 2 Phosphate [cytosol] + fwd efficiency PIuabcpp_enzyme [cytosol]. Phosphate transport via ABC system (uptake, periplasm) (EC 3.6.3.27), encoded by pstB and pstA and pstC and pstS. Rhea 24440, 24441; MetaNetX MNXR102870.
- ATP [cytosol] + H2O [cytosol] + Tungstate [periplasm] -> ADP [cytosol] + H+ [cytosol] + Phosphate [cytosol] + Tungstate [cytosol] + fwd efficiency TUNGSabcpp_enzyme [cytosol]. Tungstate transport via ABC system (periplasm) (EC 3.6.3.55), encoded by modA and modB and modC. Rhea 35027, 35028; MetaNetX MNXR104978.
- Sulfur dioxide [periplasm] <-> Sulfur dioxide [cytosol]. SO2 transport via diffusion (periplasm), no gene assigned. MetaNetX MNXR104456.
- H+ [periplasm] + Mercury charged 2 [cytosol] -> H+ [cytosol] + Mercury charged 2 [periplasm] + fwd efficiency HG2t3pp_enzyme [cytosol]. Mercury (Hg+2) transport out via proton antiport (periplasm), encoded by fieF. MetaNetX MNXR100624.
- H+ [periplasm] + Sulfate [periplasm] -> H+ [cytosol] + Sulfate [cytosol] + fwd efficiency SO4t2pp_enzyme [cytosol]. Sulfate transport in via proton symport (periplasm to cytoplasm), encoded by cysZ. Rhea 28574, 28575; MetaNetX MNXR104466.
- ATP [cytosol] + Fe(III)hydroxamate [periplasm] + H2O [cytosol] -> ADP [cytosol] + Fe(III)hydroxamate [cytosol] + H+ [cytosol] + Phosphate [cytosol] + fwd efficiency FE3HOXabcpp_enzyme [cytosol]. Ferric-dicitrate transport via ABC system (periplasm), encoded by fhuC and fhuD and fhuB. MetaNetX MNXR99519.
- 2 Fe(III)hydroxamate + Reduced FMN -> 2 Fe2+ + 2 Fe(III)hydoxamate, unloaded + FMN + 2 H+ in the cytosol. Fe(III)hydroxamate reductase, no gene assigned. MetaNetX MNXR99515.
- Fe(III)hydoxamate, unloaded [cytosol] + H+ [periplasm] -> Fe(III)hydoxamate, unloaded [periplasm] + H+ [cytosol]. Fe(III)hydroxamate unloaded secretion, no gene assigned. MetaNetX MNXR99517.
- Fe(III)hydoxamate, unloaded [periplasm] + H+ [periplasm] -> Fe(III)hydoxamate, unloaded [extracellular space] + H+ [cytosol]. Fe(III)hydroxamate unloaded secretion (extracellular), no gene assigned. MetaNetX MNXR99518.
- Iron (Fe3+) + Fe(III)hydoxamate, unloaded -> Fe(III)hydroxamate in the extracellular space. Fe(III) hydroxamate Fe-loading reaction (spontaneaous), no gene assigned. MetaNetX MNXR99520.
- 2 Fe(III)hydroxamate + Reduced riboflavin -> 2 Fe2+ + 2 Fe(III)hydoxamate, unloaded + 2 H+ + Riboflavin in the cytosol. Fe(III)hydroxamate reductase, no gene assigned. MetaNetX MNXR99516.
- Flavin adenine dinucleotide reduced + 2 Fe(III)hydroxamate -> Flavin adenine dinucleotide oxidized + 2 Fe2+ + 2 Fe(III)hydoxamate, unloaded + 2 H+ in the cytosol. Fe(III)hydroxamate reductase, no gene assigned. MetaNetX MNXR99514.
- Calcium [cytosol] + Sodium [periplasm] + rev efficiency CAt6pp_enzyme [cytosol] <-> Calcium [periplasm] + Sodium [cytosol] + fwd efficiency CAt6pp_enzyme [cytosol]. Calcium / sodium antiporter (1:1), encoded by yrbG. Rhea 29255, 29256; MetaNetX MNXR96460.
- Calcium [cytosol] + H+ [periplasm] -> Calcium [periplasm] + H+ [cytosol] + fwd efficiency CA2t3pp_enzyme [cytosol]. Calcium (Ca+2) transport out via proton antiport (periplasm), encoded by chaA. MetaNetX MNXR96437.
- 2 Chloride [periplasm] + H+ [cytosol] -> 2 Chloride [cytosol] + H+ [periplasm] + fwd efficiency CLt3_2pp_enzyme [cytosol]. Chloride transport out via proton antiport (2:1) (periplasm), encoded by clcA. Rhea 29567, 29568; MetaNetX MNXR96796.
- ATP [cytosol] + 2-3-dihydroxybenzoylserine trimer-Fe-III [periplasm] + H2O [cytosol] -> ADP [cytosol] + 2-3-dihydroxybenzoylserine trimer-Fe-III [cytosol] + H+ [cytosol] + Phosphate [cytosol] + fwd efficiency DHBSZ3FEabcpp_enzyme [cytosol]. 23dhbsz3 Fe III transport via ABC system periplasm, encoded by fepC and fepG and fepD and fepB. MetaNetX MNXR97371.
- 2 Citrate + Iron (Fe3+) -> Fe(III)dicitrate in the extracellular space. Dicitrate Fe(III) binding (spontaneous), no gene assigned.
- Chloride [periplasm] -> Chloride [cytosol] + fwd efficiency CLtipp_enzyme [cytosol]. Chloride ion transport in via diffusion (periplasm), encoded by clcB.
- Phosphate [cytosol] -> Phosphate [periplasm] + fwd efficiency PItpp_enzyme [cytosol]. Phosphate export via facillated diffusion (periplasm), encoded by yjbB.
- 2 Fe(III)dicitrate + Nicotinamide adenine dinucleotide phosphate - reduced -> 4 Citrate + 2 Fe2+ + H+ + Nicotinamide adenine dinucleotide phosphate + fwd efficiency FE3DCITR5_enzyme in the cytosol. Ferric-dicitrate reductase via nadph, encoded by nfeF.
- Acetyl-CoA + Aminomethylphosphonate -> 2-N-acetamidomethylphosphonate + Coenzyme A + fwd efficiency AMPNTAT_enzyme in the cytosol. Aminoalkylphosphonate N-acetyltransferase, encoded by phnO.
- ATP [cytosol] + H2O [cytosol] + Sulfate [periplasm] -> ADP [cytosol] + H+ [cytosol] + Phosphate [cytosol] + Sulfate [cytosol] + fwd efficiency SULabcpp_iso1_enzyme [cytosol]. Sulfate transport via ABC system (periplasm) (iso1) (EC 3.6.3.25), encoded by modA and modB and modC. Rhea 10192, 10193; MetaNetX MNXR104655.
- ATP [cytosol] + H2O [cytosol] + Sulfate [periplasm] -> ADP [cytosol] + H+ [cytosol] + Phosphate [cytosol] + Sulfate [cytosol] + fwd efficiency SULabcpp_iso2_enzyme [cytosol]. Sulfate transport via ABC system (periplasm) (iso2) (EC 3.6.3.25), encoded by cysA and cysW and cysU and cysP. Rhea 10192, 10193; MetaNetX MNXR104655.
- ATP [cytosol] + H2O [cytosol] + Sulfate [periplasm] -> ADP [cytosol] + H+ [cytosol] + Phosphate [cytosol] + Sulfate [cytosol] + fwd efficiency SULabcpp_iso3_enzyme [cytosol]. Sulfate transport via ABC system (periplasm) (iso3) (EC 3.6.3.25), encoded by cysA and cysW and cysU and sbp. Rhea 10192, 10193; MetaNetX MNXR104655.
- ATP [cytosol] + H2O [cytosol] + Thiosulfate [periplasm] -> ADP [cytosol] + H+ [cytosol] + Phosphate [cytosol] + Thiosulfate [cytosol] + fwd efficiency TSULabcpp_iso1_enzyme [cytosol]. Thiosulfate transport via ABC system (periplasm) (iso1) (EC 3.6.3.25), encoded by cysA and cysW and cysU and cysP. Rhea 29871, 29872; MetaNetX MNXR104964.
- ATP [cytosol] + H2O [cytosol] + Thiosulfate [periplasm] -> ADP [cytosol] + H+ [cytosol] + Phosphate [cytosol] + Thiosulfate [cytosol] + fwd efficiency TSULabcpp_iso2_enzyme [cytosol]. Thiosulfate transport via ABC system (periplasm) (iso2) (EC 3.6.3.25), encoded by cysA and cysW and cysU and sbp. Rhea 29871, 29872; MetaNetX MNXR104964.
- ATP [cytosol] + H2O [cytosol] + Molybdate [periplasm] -> ADP [cytosol] + H+ [cytosol] + Molybdate [cytosol] + Phosphate [cytosol] + fwd efficiency MOBDabcpp_iso1_enzyme [cytosol]. Molybdate transport via ABC system (periplasm) (iso1) (EC 3.6.3.29), encoded by modA and modB and modC. Rhea 22020, 22021; MetaNetX MNXR101689.
- ATP [cytosol] + H2O [cytosol] + Molybdate [periplasm] -> ADP [cytosol] + H+ [cytosol] + Molybdate [cytosol] + Phosphate [cytosol] + fwd efficiency MOBDabcpp_iso2_enzyme [cytosol]. Molybdate transport via ABC system (periplasm) (iso2) (EC 3.6.3.29), encoded by cysA and cysW and cysU and cysP. Rhea 22020, 22021; MetaNetX MNXR101689.
- ATP [cytosol] + H2O [cytosol] + Molybdate [periplasm] -> ADP [cytosol] + H+ [cytosol] + Molybdate [cytosol] + Phosphate [cytosol] + fwd efficiency MOBDabcpp_iso3_enzyme [cytosol]. Molybdate transport via ABC system (periplasm) (iso3) (EC 3.6.3.29), encoded by cysA and cysW and cysU and sbp. Rhea 22020, 22021; MetaNetX MNXR101689.
- H+ [periplasm] + Sodium [cytosol] -> H+ [cytosol] + Sodium [periplasm] + fwd efficiency NAt3pp_iso1_enzyme [cytosol]. Sodium transport out via proton antiport (cytoplasm to periplasm) (iso1), encoded by mdfA. Rhea 29419, 29420; MetaNetX MNXR101803.
- H+ [periplasm] + Sodium [cytosol] -> H+ [cytosol] + Sodium [periplasm] + fwd efficiency NAt3pp_iso2_enzyme [cytosol]. Sodium transport out via proton antiport (cytoplasm to periplasm) (iso2), encoded by chaA. Rhea 29419, 29420; MetaNetX MNXR101803.
- ATP [cytosol] + H2O [cytosol] + Selenate [periplasm] -> ADP [cytosol] + H+ [cytosol] + Phosphate [cytosol] + Selenate [cytosol] + fwd efficiency SELabcpp_iso1_enzyme [cytosol]. Selenatenate transport via ABC system (periplasm) (iso1), encoded by cysA and cysW and cysU and cysP.
- Menaquinol 8 + Selenate -> H2O + Menaquinone 8 + Selenite + fwd efficiency SELR_enzyme in the cytosol. Selenate reductase, encoded by ynfE and ynfF and ynfG and ynfH. Rhea 34939, 34940; MetaNetX MNXR104323.
- 4 Reduced glutathione + 2 H+ + Selenite -> Selenodiglutathione + Oxidized glutathione + 3 H2O in the cytosol. Selenate glutathione reductase, no gene assigned. Rhea 34903, 34904; KEGG R09367; MetaNetX MNXR104318.
- Selenodiglutathione + H+ + Nicotinamide adenine dinucleotide phosphate - reduced -> Glutathiolselenolate + Reduced glutathione + Nicotinamide adenine dinucleotide phosphate in the cytosol. Selenate glutathione reductase II, no gene assigned. MetaNetX MNXR104319.
- Glutathiolselenolate + Nicotinamide adenine dinucleotide phosphate - reduced -> Reduced glutathione + Nicotinamide adenine dinucleotide phosphate + Selenide in the cytosol. Selenate glutathione reductase III, no gene assigned. MetaNetX MNXR104320.
- Arsenate + 2 Reduced glutathione -> Arsenite + Oxidized glutathione + H2O + fwd efficiency ASR_enzyme in the cytosol. Arsenate reductase (EC 1.20.4.1), encoded by arsC. MetaNetX MNXR96113.
- ATP [cytosol] + H2O [cytosol] + Selenate [periplasm] -> ADP [cytosol] + H+ [cytosol] + Phosphate [cytosol] + Selenate [cytosol] + fwd efficiency SELabcpp_iso2_enzyme [cytosol]. Selenatenate transport via ABC system (periplasm) (iso2), encoded by cysA and cysW and cysU and sbp.
- H+ [periplasm] + Phosphate [periplasm] -> H+ [cytosol] + Phosphate [cytosol] + fwd efficiency PIt2rpp_iso1_enzyme [cytosol]. Phosphate reversible transport via symport (periplasm) (iso1), encoded by pitB. Rhea 29939, 29940; MetaNetX MNXR102872.
- H+ [periplasm] + Phosphate [periplasm] -> H+ [cytosol] + Phosphate [cytosol] + fwd efficiency PIt2rpp_iso2_enzyme [cytosol]. Phosphate reversible transport via symport (periplasm) (iso2), encoded by pitA. Rhea 29939, 29940; MetaNetX MNXR102872.
- ATP [cytosol] + H2O [cytosol] + Selenite [periplasm] -> ADP [cytosol] + H+ [cytosol] + Phosphate [cytosol] + Selenite [cytosol] + fwd efficiency SLNTabcpp_iso1_enzyme [cytosol]. Selenite ABC transporter (periplasm) (iso1), encoded by cysA and cysW and cysU and cysP.
- ATP [cytosol] + H2O [cytosol] + Selenite [periplasm] -> ADP [cytosol] + H+ [cytosol] + Phosphate [cytosol] + Selenite [cytosol] + fwd efficiency SLNTabcpp_iso2_enzyme [cytosol]. Selenite ABC transporter (periplasm) (iso2), encoded by cysA and cysW and cysU and sbp.
- ATP [cytosol] + H2O [cytosol] + Zinc [periplasm] -> ADP [cytosol] + H+ [cytosol] + Phosphate [cytosol] + Zinc [cytosol] + fwd efficiency ZNabcpp_enzyme [cytosol]. Zinc (Zn+2) transport via ABC system (periplasm) (EC 3.6.3.5), encoded by znuA and znuC and znuB. Rhea 29795, 29796; MetaNetX MNXR105281.
- ATP [cytosol] + H2O [cytosol] + Zinc [cytosol] -> ADP [cytosol] + H+ [cytosol] + Phosphate [cytosol] + Zinc [periplasm] + fwd efficiency ZN2abcpp_enzyme [cytosol]. Zinc (Zn+2) ABC transporter, efflux (periplasm) (EC 3.6.3.5), encoded by zntA. Rhea 20621, 20622; MetaNetX MNXR105277.
- Zinc [periplasm] -> Zinc [cytosol] + fwd efficiency ZN2tpp_enzyme [cytosol]. Zinc transport in via permease (no H+), encoded by zupT. Rhea 29351, 29352; MetaNetX MNXR105280.
- H+ [periplasm] + Zinc [cytosol] -> H+ [cytosol] + Zinc [periplasm] + fwd efficiency ZN2t3pp_iso1_enzyme [cytosol]. Zinc (Zn+2) transport out via proton antiport (periplasm) (iso1), encoded by zitB. Rhea 28839, 28840; MetaNetX MNXR105278.
- H+ [periplasm] + Zinc [cytosol] -> H+ [cytosol] + Zinc [periplasm] + fwd efficiency ZN2t3pp_iso2_enzyme [cytosol]. Zinc (Zn+2) transport out via proton antiport (periplasm) (iso2), encoded by fieF. Rhea 28839, 28840; MetaNetX MNXR105278.
- ATP [cytosol] + Co2+ [cytosol] + H2O [cytosol] -> ADP [cytosol] + Co2+ [periplasm] + H+ [cytosol] + Phosphate [cytosol] + fwd efficiency COBALT2abcpp_enzyme [cytosol]. Cobalt (Co+2) ABC transporter (periplasm), encoded by zntA. Rhea 32779, 32780; MetaNetX MNXR96819.
- Co2+ [periplasm] -> Co2+ [cytosol] + fwd efficiency COBALT2tpp_iso1_enzyme [cytosol]. Cobalt transport in via permease (no H+) (iso1), encoded by zupT. Rhea 28578, 28579; MetaNetX MNXR96821.
- Co2+ [cytosol] + H+ [periplasm] -> Co2+ [periplasm] + H+ [cytosol] + fwd efficiency COBALT2t3pp_iso1_enzyme [cytosol]. Cobalt (Co+2) transport out via proton antiport (periplasm) (iso1), encoded by zitB. MetaNetX MNXR96820.
- Co2+ [periplasm] -> Co2+ [cytosol] + fwd efficiency COBALT2tpp_iso2_enzyme [cytosol]. Cobalt transport in via permease (no H+) (iso2), encoded by corA. Rhea 28578, 28579; MetaNetX MNXR96821.
- Co2+ [cytosol] + H+ [periplasm] -> Co2+ [periplasm] + H+ [cytosol] + fwd efficiency COBALT2t3pp_iso2_enzyme [cytosol]. Cobalt (Co+2) transport out via proton antiport (periplasm) (iso2), encoded by fieF. MetaNetX MNXR96820.
- ATP [cytosol] + H2O [cytosol] + Nickel [cytosol] -> ADP [cytosol] + H+ [cytosol] + Nickel [periplasm] + Phosphate [cytosol] + fwd efficiency NI2abcpp_enzyme [cytosol]. Nickle (Ni+2) ABC transporter (periplasm) (EC 3.6.3.24), encoded by zntA. Rhea 15557, 15558; MetaNetX MNXR101955.
- Nickel [periplasm] -> Nickel [cytosol] + fwd efficiency NI2tpp_enzyme [cytosol]. Nickel (+2) transport in via permease (no H+), encoded by corA. Rhea 29831, 29832; MetaNetX MNXR101958.
- H+ [periplasm] + Nickel [cytosol] -> H+ [cytosol] + Nickel [periplasm] + fwd efficiency NI2t3pp_iso1_enzyme [cytosol]. Nickle (Ni+2) transport out via proton antiport (periplasm) (iso1), encoded by zitB. MetaNetX MNXR101956.
- ATP [cytosol] + H2O [cytosol] + Nickel [periplasm] -> ADP [cytosol] + H+ [cytosol] + Nickel [cytosol] + Phosphate [cytosol] + fwd efficiency NI2uabcpp_iso1_enzyme [cytosol]. Nickel transport via ABC system (uptake, periplasm) (iso1) (EC 3.6.3.24), encoded by nikA and nikB and nikC and nikD and nikE. Rhea 15557, 15558; MetaNetX MNXR101959.
- H+ [periplasm] + Nickel [cytosol] -> H+ [cytosol] + Nickel [periplasm] + fwd efficiency NI2t3pp_iso2_enzyme [cytosol]. Nickle (Ni+2) transport out via proton antiport (periplasm) (iso2), encoded by fieF. MetaNetX MNXR101956.
- ATP [cytosol] + H2O [cytosol] + Nickel [periplasm] -> ADP [cytosol] + H+ [cytosol] + Nickel [cytosol] + Phosphate [cytosol] + fwd efficiency NI2uabcpp_iso2_enzyme [cytosol]. Nickel transport via ABC system (uptake, periplasm) (iso2) (EC 3.6.3.24), encoded by mgtA. Rhea 15557, 15558; MetaNetX MNXR101959.
- ATP [cytosol] + H2O [cytosol] + Magnesium [periplasm] -> ADP [cytosol] + H+ [cytosol] + Magnesium [cytosol] + Phosphate [cytosol] + fwd efficiency MG2uabcpp_enzyme [cytosol]. Magnesium (Mg+2) ABC transporter (ubtake, periplasm) (EC 3.6.3.2), encoded by mgtA. Rhea 10260, 10261; MetaNetX MNXR101505.
- 2 H+ [periplasm] + Magnesium [cytosol] -> 2 H+ [cytosol] + Magnesium [periplasm]. Magnesium (Mg+2) transport in/out via proton antiport (periplasm), no gene assigned. MetaNetX MNXR101508.
- Magnesium [periplasm] -> Magnesium [cytosol] + fwd efficiency MG2tpp_enzyme [cytosol]. Magnesium (+2) transport in via diffusion, encoded by corA. Rhea 29827, 29828; MetaNetX MNXR101507.
- ATP [cytosol] + Cadmium [cytosol] + H2O [cytosol] -> ADP [cytosol] + Cadmium [periplasm] + H+ [cytosol] + Phosphate [cytosol] + fwd efficiency CD2abcpp_enzyme [cytosol]. Cadmium (Cd+2) ABC transporter (periplasm) (EC 3.6.3.3, 3.6.3.46), encoded by zntA. Rhea 12132, 12133; MetaNetX MNXR96495.
- Cadmium [periplasm] -> Cadmium [cytosol] + fwd efficiency CD2tpp_enzyme [cytosol]. Cadmium (+2) transport in via permease (no H+), encoded by zupT. Rhea 28707, 28708; MetaNetX MNXR96499.
- Cadmium [cytosol] + H+ [periplasm] -> Cadmium [periplasm] + H+ [cytosol] + fwd efficiency CD2t3pp_iso1_enzyme [cytosol]. Cadmium (Cd+2) transport out via proton antiport (periplasm) (iso1), encoded by zitB. Rhea 28739, 28740; MetaNetX MNXR96497.
- Cadmium [cytosol] + H+ [periplasm] -> Cadmium [periplasm] + H+ [cytosol] + fwd efficiency CD2t3pp_iso2_enzyme [cytosol]. Cadmium (Cd+2) transport out via proton antiport (periplasm) (iso2), encoded by fieF. Rhea 28739, 28740; MetaNetX MNXR96497.
- Manganese [periplasm] -> Manganese [cytosol] + fwd efficiency MN2tpp_enzyme [cytosol]. Manganese transport in via permease (no H+), encoded by zupT. Rhea 28699, 28700; MetaNetX MNXR101670.
- H+ [periplasm] + Manganese [cytosol] -> H+ [cytosol] + Manganese [periplasm] + fwd efficiency MN2t3pp_iso1_enzyme [cytosol]. Manganese (Mn+2) transport out via proton antiport (periplasm) (iso1), encoded by zitB. MetaNetX MNXR101669.
- H+ [periplasm] + Manganese [cytosol] -> H+ [cytosol] + Manganese [periplasm] + fwd efficiency MN2t3pp_iso2_enzyme [cytosol]. Manganese (Mn+2) transport out via proton antiport (periplasm) (iso2), encoded by fieF. MetaNetX MNXR101669.
- H+ [periplasm] + Potassium [periplasm] -> H+ [cytosol] + Potassium [cytosol] + fwd efficiency Kt2pp_iso1_enzyme [cytosol]. Potassium transport in via proton symport (periplasm) (iso1), encoded by kch. Rhea 28490, 28491; MetaNetX MNXR100951.
- H+ [periplasm] + Potassium [cytosol] -> H+ [cytosol] + Potassium [periplasm] + fwd efficiency Kt3pp_iso1_enzyme [cytosol]. Potassium transport out via proton antiport (periplasm) (iso1), encoded by kefC. Rhea 29467, 29468; MetaNetX MNXR100939.
- H+ [periplasm] + Potassium [periplasm] -> H+ [cytosol] + Potassium [cytosol] + fwd efficiency Kt2pp_iso2_enzyme [cytosol]. Potassium transport in via proton symport (periplasm) (iso2), encoded by sapD and trkG and trkA. Rhea 28490, 28491; MetaNetX MNXR100951.
- H+ [periplasm] + Potassium [cytosol] -> H+ [cytosol] + Potassium [periplasm] + fwd efficiency Kt3pp_iso2_enzyme [cytosol]. Potassium transport out via proton antiport (periplasm) (iso2), encoded by mdfA. Rhea 29467, 29468; MetaNetX MNXR100939.
- H+ [periplasm] + Potassium [periplasm] -> H+ [cytosol] + Potassium [cytosol] + fwd efficiency Kt2pp_iso3_enzyme [cytosol]. Potassium transport in via proton symport (periplasm) (iso3), encoded by sapD and trkA and trkH. Rhea 28490, 28491; MetaNetX MNXR100951.
- H+ [periplasm] + Potassium [cytosol] -> H+ [cytosol] + Potassium [periplasm] + fwd efficiency Kt3pp_iso3_enzyme [cytosol]. Potassium transport out via proton antiport (periplasm) (iso3), encoded by chaA. Rhea 29467, 29468; MetaNetX MNXR100939.
- H+ [periplasm] + Potassium [periplasm] -> H+ [cytosol] + Potassium [cytosol] + fwd efficiency Kt2pp_iso4_enzyme [cytosol]. Potassium transport in via proton symport (periplasm) (iso4), encoded by kup. Rhea 28490, 28491; MetaNetX MNXR100951.
- H+ [periplasm] + Potassium [cytosol] -> H+ [cytosol] + Potassium [periplasm] + fwd efficiency Kt3pp_iso4_enzyme [cytosol]. Potassium transport out via proton antiport (periplasm) (iso4), encoded by kefB. Rhea 29467, 29468; MetaNetX MNXR100939.
- ATP [cytosol] + H2O [cytosol] + Potassium [periplasm] -> ADP [cytosol] + H+ [cytosol] + Potassium [cytosol] + Phosphate [cytosol] + fwd efficiency Kabcpp_iso1_enzyme [cytosol]. Potassium ABC transporter (periplasm) (iso1) (EC 3.6.3.10, 3.6.3.12), encoded by kdpC and kdpB and kdpA. Rhea 16777, 16778; MetaNetX MNXR100657.
- ATP [cytosol] + H2O [cytosol] + Potassium [periplasm] -> ADP [cytosol] + H+ [cytosol] + Potassium [cytosol] + Phosphate [cytosol] + fwd efficiency Kabcpp_iso2_enzyme [cytosol]. Potassium ABC transporter (periplasm) (iso2) (EC 3.6.3.10, 3.6.3.12), encoded by kdpC and kdpB and kdpA and kdpF. Rhea 16777, 16778; MetaNetX MNXR100657.
- H+ [periplasm] + Nitrite [periplasm] + rev efficiency NO2t2rpp_iso1_enzyme [cytosol] <-> H+ [cytosol] + Nitrite [cytosol] + fwd efficiency NO2t2rpp_iso1_enzyme [cytosol]. Nitrite transport in via proton symport, reversible (periplasm) (iso1), encoded by narK. MetaNetX MNXR101984.
- H+ [periplasm] + Nitrite [periplasm] + rev efficiency NO2t2rpp_iso2_enzyme [cytosol] <-> H+ [cytosol] + Nitrite [cytosol] + fwd efficiency NO2t2rpp_iso2_enzyme [cytosol]. Nitrite transport in via proton symport, reversible (periplasm) (iso2), encoded by nirC. MetaNetX MNXR101984.
- Nitrite [cytosol] + Nitrate [periplasm] -> Nitrite [periplasm] + Nitrate [cytosol] + fwd efficiency NO3t7pp_iso1_enzyme [cytosol]. Nitrate transport in via nitrite antiport (periplasm) (iso1), encoded by narK. Rhea 28743, 28744; MetaNetX MNXR101995.
- Nitrite [cytosol] + Nitrate [periplasm] -> Nitrite [periplasm] + Nitrate [cytosol] + fwd efficiency NO3t7pp_iso2_enzyme [cytosol]. Nitrate transport in via nitrite antiport (periplasm) (iso2), encoded by narU. Rhea 28743, 28744; MetaNetX MNXR101995.

Genes: ssuD, fhuC, fhuD, fhuB, fepC, fepG, fepD, fepB, fecE, fecD, fecC, fecB, feoB, fes, tolC, pspE, copA, zntA, fhuF, cusC, cusF, cusB, cusA, znuA, znuC, znuB, mntH, nhaB, nhaA, amtB, pstB, pstA, pstC, pstS, modA, modB, modC, arsC, mgtA, fieF, cysZ, cueO, zupT, corA, yrbG, chaA, clcA, ynfE, ynfF, ynfG, ynfH, nfeF, clcB, yjbB, phnO, cysA, cysW, cysU, cysP, sbp, kch, sapD, trkG, trkA, trkH, kup, bfr, zitB, kdpC, kdpB, kdpA, kdpF, narK, nirC, narU, nikA, nikB, nikC, nikD, nikE, kefC, mdfA, kefB, pitB, pitA

Subsystem: Inorganic Ion Transport and Metabolism